KBase model GCF_000018105.1: Fatty Acid Degradation
Organism: Acaryochloris marina MBIC11017
3 reactions and 3 genes.
The model file names no subsystems; reactions are grouped by the subsystem or pathway that their identifiers have in BiGG, VMH, KEGG or MetaCyc, so a group may be only a fragment of its pathway.

- NAD + (S)-3-Hydroxybutyryl-CoA ⇌ NADH + H+ + Acetoacetyl-CoA in the cytosol. (S)-3-Hydroxybutanoyl-CoA:NAD+ oxidoreductase (EC 1.1.1.211, 1.1.1.35), encoded by AM1_RS09620.
- 2 Acetyl-CoA ⇌ CoA + Acetoacetyl-CoA in the cytosol. Acetyl-CoA:acetyl-CoA C-acetyltransferase (EC 2.3.1.9), encoded by AM1_RS09625 or AM1_RS09625.
- (S)-3-Hydroxybutyryl-CoA ⇌ H2O + Crotonyl-CoA in the cytosol. (S)-3-Hydroxybutanoyl-CoA hydro-lyase (EC 4.2.1.-, 4.2.1.17, 4.2.1.55), encoded by AM1_RS07235.

Genes: AM1_RS09620, AM1_RS09625, AM1_RS07235